One subsystem of 53346.53 (emmamglass/PATHGENN), a genome-scale metabolic model of Enterococcus mundtii: 6 reactions and 4 genes.
The model file names no subsystems; reactions are grouped by the subsystem or pathway that their identifiers have in BiGG, VMH, KEGG or MetaCyc, so a group may be only a fragment of its pathway.
Gene identifiers with a prefix, such as fes:HER31_16165, appear to be sequence matches in KEGG and can belong to other species.

- H2O + GTP -> 8-amino-2,12,12-trihydroxy-4,4a,5a,6,9,10,11,11a,12,12a-decahydro-[1,3,2]dioxaphosphinino[4',5':5,6]pyrano[3,2-g]pteridine 2-oxide + PPi + H+ in the cytosol. Molybdenum Cofactor Biosynthesis Protein 1 (EC 4.1.99.18), encoded by fes:HER31_16165 or mtuh:I917_06110.
- Dihydropteroate + ATP + L-Glutamate -> Dihydrofolate + ADP + Phosphate + H+ in the cytosol. 7,8-dihydrofolate synthetase (EC 6.3.2.12, 6.3.2.17), encoded by emu:EMQU_0697.
- H2O + GTP -> Formamidopyrimidine nucleoside triphosphate + H+ in the cytosol. Gtp 8,9-Hydrolase (EC 3.5.4.16), encoded by fhw:RN87_10640.
- H2O + Formamidopyrimidine nucleoside triphosphate <-> 2,5-Diaminopyrimidine nucleoside triphosphate + Formate + H+ in the cytosol. Formamidopyrimidine Nucleoside Triphosphate Amidohydrolase (EC 3.5.4.16), encoded by fhw:RN87_10640.
- 2,5-Diaminopyrimidine nucleoside triphosphate <-> 2,5-Diamino-6-(5'-triphosphoryl-3',4'-trihydroxy-2'-oxopentyl)- amino-4-oxopyrimidine in the cytosol. 2,5-Diaminopyrimidine Nucleoside Triphosphate Mutase (EC 3.5.4.16), encoded by fhw:RN87_10640.
- 2,5-Diamino-6-(5'-triphosphoryl-3',4'-trihydroxy-2'-oxopentyl)- amino-4-oxopyrimidine -> 7,8-Dihydroneopterin 3'-triphosphate + H2O in the cytosol. 2-Amino-4-Hydroxy-6-(Erythro-1,2,3-Trihydroxypropyl) Dihydropteridine Triphosphate Hydrolase (EC 3.5.4.16), encoded by fhw:RN87_10640.

Genes: fes:HER31_16165, mtuh:I917_06110, emu:EMQU_0697, fhw:RN87_10640

Subsystem: Folate biosynthesis